output_orthofinder_from_LF82 (PaulineGHG/aucomana): gluconeogenesis III
Organism: an organism or community that the file does not name
9 reactions and 11 genes.

- 2-phospho-D-glycerate <-> H2O + phosphoenolpyruvate in the cytosol. enolase, encoded by SF2794.
- β-D-fructose 1,6-bisphosphate <-> glycerone phosphate + D-glyceraldehyde 3-phosphate in the cytosol. Fructose-bisphosphate aldolase, encoded by SF2910.
- D-glyceraldehyde 3-phosphate <-> glycerone phosphate in the cytosol. Triosephosphate isomerase, encoded by SF3997.
- D-glyceraldehyde 3-phosphate + phosphate + NAD+ <-> H+ + 3-phospho-D-glyceroyl phosphate + NADH in the cytosol. glyceraldehyde-3-phosphate dehydrogenase c, encoded by (SF1795) or (SF1444).
- 3-phospho-D-glycerate + ATP <-> 3-phospho-D-glyceroyl phosphate + ADP in the cytosol. Phosphoglycerate kinase, encoded by SF2911.
- β-D-fructose 1,6-bisphosphate + H2O -> phosphate + β-D-fructofuranose 6-phosphate in the cytosol. Fructose-1,6-bisphosphatase class II glpX, encoded by (SF4258) or (SF4003).
- D-glucopyranose 6-phosphate <-> β-D-fructofuranose 6-phosphate in the cytosol. glucose-6-phosphate isomerase, encoded by SF4180.
- (S)-malate + NAD+ <-> oxaloacetate + NADH + H+ in the cytosol. Malate dehydrogenase, encoded by SF3276.
- 2-phospho-D-glycerate <-> 3-phospho-D-glycerate in the cytosol. phosphoglycerate mutase gpmB, encoded by SF4427.